AGORA2 Bacillus cereus HuA2 3: genome-scale metabolic model of Bacillus cereus HuA2 3 (version 2.01)
AGORA2 reconstructs the metabolism of human-associated microbes: drafts from KBase/ModelSEED refined with the DEMETER pipeline (Heinken et al. 2023, PMID 36658342).

The model has 2008 reactions, 1845 metabolites and 1809 genes. Metabolites by compartment: cytosol 1660, extracellular space 185.

Subsystems (reactions, genes):
- Exchange/demand reaction: 204, 131
- Glycerophospholipid metabolism: 203, 91
- Transport, extracellular: 192, 254
- Fatty acid synthesis: 127, 36
- Cell wall biosynthesis: 85, 64
- Nucleotide interconversion: 78, 79
- Arginine and proline metabolism: 50, 84
- Valine, leucine, and isoleucine metabolism: 46, 66
- Xenobiotics metabolism: 41, 49
- Methionine and cysteine metabolism: 38, 77
- Glycolysis/gluconeogenesis: 36, 68
- Flavonoid, isoflavonoid, and polyphenol metabolism: 33, 22
- Reactions with no subsystem: 30, 71
- Folate metabolism: 29, 42
- Ubiquinone and other terpenoid-quinone biosynthesis: 26, 17
- Citric acid cycle: 25, 30
- Starch and sucrose metabolism: 24, 23
- Glycine, serine, alanine, and threonine metabolism: 24, 39
- Pyruvate metabolism: 23, 51
- Pentose phosphate pathway: 23, 36
- Pyrimidine catabolism: 21, 28
- Pyrimidine synthesis: 21, 21
- Biotin metabolism: 20, 16
- Histidine metabolism: 20, 38
- Miscellaneous: 20, 50
- Peptide metabolism: 19, 10
- Tryptophan metabolism: 18, 42
- Thiamine metabolism: 18, 27
- NAD metabolism: 18, 30
- Terpenoid backbone biosynthesis: 18, 21
- Phenylalanine metabolism: 18, 39
- Lysine metabolism: 16, 32
- Purine catabolism: 16, 35
- Glutamate metabolism: 16, 30
- Alanine and aspartate metabolism: 16, 35
- Propanoate metabolism: 15, 40
- Fructose and mannose metabolism: 15, 28
- Pentose and glucuronate interconversions: 14, 24
- Butanoate metabolism: 14, 26
- Fatty acid oxidation: 14, 29
- Aminosugar metabolism: 14, 26
- Glyoxylate and dicarboxylate metabolism: 13, 26
- Vitamin B2 metabolism: 13, 16
- CoA synthesis: 12, 15
- Vitamin B12 metabolism: 12, 10
- Sulfur metabolism: 12, 27
- Purine synthesis: 11, 14
- Beta-alanine metabolism: 10, 26
- Tyrosine metabolism: 10, 40
- Urea cycle: 10, 19
- Heme synthesis: 10, 16
- Glutathione metabolism: 9, 15
- Vitamin B6 metabolism: 8, 10
- Drug metabolism: 8, 9
- Nucleotide sugar metabolism: 8, 15
- Galactose metabolism: 7, 16
- Aminobenzoate degradation: 6, 16
- Sphingolipid metabolism: 6, 10
- Nitrogen metabolism: 6, 5
- Plant polysaccharide degradation: 5, 4
- N-glycan degradation: 5, 5
- Ascorbate and aldarate metabolism: 5, 8
- Tetrahydrobiopterin metabolism: 5, 8
- Cholesterol metabolism: 5, 8
- O-glycan degradation: 5, 4
- Unassigned: 5, 9
- Caffeine metabolism: 4, 1
- Steroid metabolism: 4, 6
- Nucleotide salvage pathway: 4, 7
- Phenylpropanoid biosynthesis: 4, 2
- Vitamin A metabolism: 4, 10
- Selenoamino acid metabolism: 4, 19
- Inositol phosphate metabolism: 4, 2
- Benzoate degradation: 3, 3
- Zeatin biosynthesis: 3, 3
- Fluorobenzoate degradation: 3, 1
- Biosynthesis of 12-, 14- and 16-membered macrolides: 3, 2
- Squalene and cholesterol synthesis: 3, 6
- Bile acid metabolism: 3, 28
- Geraniol degradation: 3, 9
- Lipopolysaccharide biosynthesis: 3, 4
- Fatty acid biosynthesis: 3, 3
- Isoquinoline alkaloid biosynthesis: 3, 3
- ROS detoxification: 3, 18
- D-Arginine and D-ornithine metabolism: 2, 2
- Toluene degradation: 2, 4
- Carbon fixation pathways in prokaryotes: 2, 8
- Tropane, piperidine and pyridine alkaloid biosynthesis: 2, 2
- Atrazine degradation: 2, 4
- Oxidative phosphorylation: 2, 6
- Methane metabolism: 2, 1
- tRNA Charging: 2, 3
- Biosynthesis of siderophore group nonribosomal peptides: 2, 15
- Taurine and hypotaurine metabolism: 2, 6
- Histone phosphorylation: 2, 6
- Limonene and pinene degradation: 2, 4
- Naphthalene degradation: 2, 4
- Bile acid synthesis: 2, 9
- Others: 2, 4
- Caprolactam degradation: 1, 1
- Glycine, serine and threonine metabolism: 1, 1
- Phosphonate and phosphinate metabolism: 1, 1
- Indole alkaloid biosynthesis: 1, 1
- C5-branched dibasic acid metabolism: 1, 1
- Nicotine degradation: 1, 1
- Glycosphingolipid metabolism: 1, 1
- Arachidonic acid metabolism: 1, 1
- Primary amine metabolism: 1, 3
- Cyanoamino acid metabolism: 1, 4
- Aminophosphonate metabolism: 1, 2
- Lipoate metabolism: 1, 1
- Carbon fixation in photosynthetic organisms: 1, 1